Lactobacillus sakei strain FBL1 (Tjmoutinho/Lactobacillus): Retinol metabolism
Organism: Latilactobacillus sakei
4 reactions and 5 genes.
The model file names no subsystems; reactions are grouped by the subsystem or pathway that their identifiers have in BiGG, VMH, KEGG or MetaCyc, so a group may be only a fragment of its pathway.

reaction | equation | compartment | EC | gene rule | PMID
rxn01701_c: Palmitoyl-CoA:retinol O-acyltransferase | Palmitoyl-CoA + Retinol <=> CoA + Retinol palmitate | cytosol | 2.3.1.76 | 1599_._19_._peg_._843 | -
rxn06160_c: Acyl-CoA:retinol O-acyltransferase | Retinol + Acyl-CoA <=> CoA + H+ + Retinyl ester | cytosol | 2.3.1.76 | 1599_._19_._peg_._843 | -
rxn01530_c: Retinol:NAD+ oxidoreductase | NAD + Retinol <=> NADH + H+ + Retinal | cytosol | 1.1.1.1, 1.1.1.105 | 1599_._19_._peg_._1423 or 1599_._19_._peg_._1652 or 1599_._19_._peg_._1763 or 1599_._19_._peg_._195 | -
rxn11892_c: Palmitoyl-CoA:retinol O-acyltransferase | Palmitoyl-CoA + 11-cis-Retinol <=> CoA + 11-cis-Retinyl palmitate | cytosol | 2.3.1.76 | 1599_._19_._peg_._843 | -

Genes: 1599_._19_._peg_._843, 1599_._19_._peg_._1423, 1599_._19_._peg_._1652, 1599_._19_._peg_._1763, 1599_._19_._peg_._195